A KEGG organism pathway
Organism: Bacillus amyloliquefaciens TA208 (Prokaryotes > Bacteria > Bacilli > Bacillus)
Derived from the reference map by orthology, which does not show that the pathway is active here.

## Reaction sequence 1
Step 1: Acetyl-[acyl-carrier protein] + Malonyl-[acyl-carrier protein] => Acetoacetyl-[acp]. Acetyl-[acyl-carrier protein] + Malonyl-[acyl-carrier protein] <=> Acetoacetyl-[acp] + CO2 + Acyl-carrier protein (R04355, EC 2.3.1.179). Catalysed by 3-oxoacyl-[acyl-carrier-protein] synthase II: BAMTA208_02595, fabF (BAMTA208_11935).
Step 2: Acetoacetyl-[acp] <=> (3R)-3-Hydroxybutanoyl-[acyl-carrier protein]. (3R)-3-Hydroxybutanoyl-[acyl-carrier protein] + NADP+ <=> Acetoacetyl-[acp] + NADPH + H+ (R04533, EC 1.1.1.100). Catalysed by 3-oxoacyl-[acyl-carrier protein] reductase: yvaG (BAMTA208_17060), ymfI (BAMTA208_08700), ytkK (BAMTA208_14410), fabG (BAMTA208_09190).
Step 3: (3R)-3-Hydroxybutanoyl-[acyl-carrier protein] <=> But-2-enoyl-[acyl-carrier protein]. (3R)-3-Hydroxybutanoyl-[acyl-carrier protein] <=> But-2-enoyl-[acyl-carrier protein] + H2O (R04428, EC 4.2.1.59). Catalysed by 3-hydroxyacyl-[acyl-carrier-protein] dehydratase: fabZ (BAMTA208_18425).
Step 4: But-2-enoyl-[acyl-carrier protein] <=> Butyryl-[acp]. Butyryl-[acp] + NAD+ <=> But-2-enoyl-[acyl-carrier protein] + NADH + H+ (R04429, EC 1.3.1.9). Catalysed by enoyl-[acyl-carrier protein] reductase I: fabI (BAMTA208_11740). Alternatively: Butyryl-[acp] + NADP+ <=> But-2-enoyl-[acyl-carrier protein] + NADPH + H+ (R04430, EC 1.3.1.10, 1.3.1.104). Catalysed by enoyl-[acyl-carrier protein] reductase I: fabI; enoyl-[acyl-carrier protein] reductase III: fabL (BAMTA208_03980).
Step 5: Butyryl-[acp] + Malonyl-[acyl-carrier protein] => 3-Oxohexanoyl-[acp]. Butyryl-[acp] + Malonyl-[acyl-carrier protein] <=> 3-Oxohexanoyl-[acp] + CO2 + Acyl-carrier protein (R04952, EC 2.3.1.179). Catalysed by 3-oxoacyl-[acyl-carrier-protein] synthase II: BAMTA208_02595, fabF.
Step 6: 3-Oxohexanoyl-[acp] <=> (3R)-3-Hydroxyhexanoyl-[acyl-carrier protein]. (3R)-3-Hydroxyhexanoyl-[acyl-carrier protein] + NADP+ <=> 3-Oxohexanoyl-[acp] + NADPH + H+ (R04953, EC 1.1.1.100). Catalysed by 3-oxoacyl-[acyl-carrier protein] reductase: yvaG, ymfI, ytkK, fabG.
Step 7: (3R)-3-Hydroxyhexanoyl-[acyl-carrier protein] <=> trans-Hex-2-enoyl-[acp]. (3R)-3-Hydroxyhexanoyl-[acyl-carrier protein] <=> trans-Hex-2-enoyl-[acp] + H2O (R04954, EC 4.2.1.59). Catalysed by 3-hydroxyacyl-[acyl-carrier-protein] dehydratase: fabZ.
Step 8: trans-Hex-2-enoyl-[acp] <=> Hexanoyl-[acp]. Hexanoyl-[acp] + NAD+ <=> trans-Hex-2-enoyl-[acp] + NADH + H+ (R04955, EC 1.3.1.9). Catalysed by enoyl-[acyl-carrier protein] reductase I: fabI. Alternatively: Hexanoyl-[acp] + NADP+ <=> trans-Hex-2-enoyl-[acp] + NADPH + H+ (R04956, EC 1.3.1.10, 1.3.1.104). Catalysed by enoyl-[acyl-carrier protein] reductase I: fabI; enoyl-[acyl-carrier protein] reductase III: fabL.
Step 9: Hexanoyl-[acp] + Malonyl-[acyl-carrier protein] => 3-Oxooctanoyl-[acp]. Hexanoyl-[acp] + Malonyl-[acyl-carrier protein] <=> 3-Oxooctanoyl-[acp] + CO2 + Acyl-carrier protein (R04957, EC 2.3.1.179). Catalysed by 3-oxoacyl-[acyl-carrier-protein] synthase II: BAMTA208_02595, fabF.
Step 10: 3-Oxooctanoyl-[acp] <=> (3R)-3-Hydroxyoctanoyl-[acyl-carrier protein]. (3R)-3-Hydroxyoctanoyl-[acyl-carrier protein] + NADP+ <=> 3-Oxooctanoyl-[acp] + NADPH + H+ (R04536, EC 1.1.1.100). Catalysed by 3-oxoacyl-[acyl-carrier protein] reductase: yvaG, ymfI, ytkK, fabG.
Step 11: (3R)-3-Hydroxyoctanoyl-[acyl-carrier protein] <=> trans-Oct-2-enoyl-[acp]. (3R)-3-Hydroxyoctanoyl-[acyl-carrier protein] <=> trans-Oct-2-enoyl-[acp] + H2O (R04537, EC 4.2.1.59). Catalysed by 3-hydroxyacyl-[acyl-carrier-protein] dehydratase: fabZ.
Step 12: trans-Oct-2-enoyl-[acp] <=> Octanoyl-[acp]. Octanoyl-[acp] + NAD+ <=> trans-Oct-2-enoyl-[acp] + NADH + H+ (R04958, EC 1.3.1.9). Catalysed by enoyl-[acyl-carrier protein] reductase I: fabI. Alternatively: Octanoyl-[acp] + NADP+ <=> trans-Oct-2-enoyl-[acp] + NADPH + H+ (R04959, EC 1.3.1.10, 1.3.1.104). Catalysed by enoyl-[acyl-carrier protein] reductase I: fabI; enoyl-[acyl-carrier protein] reductase III: fabL.
Step 13: Octanoyl-[acp] + Malonyl-[acyl-carrier protein] => 3-Oxodecanoyl-[acp]. Octanoyl-[acp] + Malonyl-[acyl-carrier protein] <=> 3-Oxodecanoyl-[acp] + CO2 + Acyl-carrier protein (R04960, EC 2.3.1.179). Catalysed by 3-oxoacyl-[acyl-carrier-protein] synthase II: BAMTA208_02595, fabF.
Step 14: 3-Oxodecanoyl-[acp] <=> (3R)-3-Hydroxydecanoyl-[acyl-carrier protein]. (3R)-3-Hydroxydecanoyl-[acyl-carrier protein] + NADP+ <=> 3-Oxodecanoyl-[acp] + NADPH (R04534, EC 1.1.1.100). Catalysed by 3-oxoacyl-[acyl-carrier protein] reductase: yvaG, ymfI, ytkK, fabG.
Step 15: (3R)-3-Hydroxydecanoyl-[acyl-carrier protein] <=> trans-Dec-2-enoyl-[acp]. (3R)-3-Hydroxydecanoyl-[acyl-carrier protein] <=> trans-Dec-2-enoyl-[acp] + H2O (R04535, EC 4.2.1.59). Catalysed by 3-hydroxyacyl-[acyl-carrier-protein] dehydratase: fabZ.
Step 16: trans-Dec-2-enoyl-[acp] <=> Decanoyl-[acp]. Decanoyl-[acp] + NAD+ <=> trans-Dec-2-enoyl-[acp] + NADH + H+ (R04961, EC 1.3.1.9). Catalysed by enoyl-[acyl-carrier protein] reductase I: fabI. Alternatively: Decanoyl-[acp] + NADP+ <=> trans-Dec-2-enoyl-[acp] + NADPH + H+ (R04962, EC 1.3.1.10, 1.3.1.104). Catalysed by enoyl-[acyl-carrier protein] reductase I: fabI; enoyl-[acyl-carrier protein] reductase III: fabL.
Step 17: Decanoyl-[acp] + Malonyl-[acyl-carrier protein] => 3-Oxododecanoyl-[acp]. Decanoyl-[acp] + Malonyl-[acyl-carrier protein] <=> 3-Oxododecanoyl-[acp] + CO2 + Acyl-carrier protein (R04963, EC 2.3.1.179). Catalysed by 3-oxoacyl-[acyl-carrier-protein] synthase II: BAMTA208_02595, fabF.
Step 18: 3-Oxododecanoyl-[acp] <=> (3R)-3-Hydroxydodecanoyl-[acyl-carrier protein]. (3R)-3-Hydroxydodecanoyl-[acyl-carrier protein] + NADP+ <=> 3-Oxododecanoyl-[acp] + NADPH + H+ (R04964, EC 1.1.1.100). Catalysed by 3-oxoacyl-[acyl-carrier protein] reductase: yvaG, ymfI, ytkK, fabG.
Step 19: (3R)-3-Hydroxydodecanoyl-[acyl-carrier protein] <=> trans-Dodec-2-enoyl-[acp]. (3R)-3-Hydroxydodecanoyl-[acyl-carrier protein] <=> trans-Dodec-2-enoyl-[acp] + H2O (R04965, EC 4.2.1.59). Catalysed by 3-hydroxyacyl-[acyl-carrier-protein] dehydratase: fabZ.
Step 20: trans-Dodec-2-enoyl-[acp] <=> Dodecanoyl-[acyl-carrier protein]. Dodecanoyl-[acyl-carrier protein] + NAD+ <=> trans-Dodec-2-enoyl-[acp] + NADH + H+ (R04724, EC 1.3.1.9). Catalysed by enoyl-[acyl-carrier protein] reductase I: fabI. Alternatively: Dodecanoyl-[acyl-carrier protein] + NADP+ <=> trans-Dodec-2-enoyl-[acp] + NADPH + H+ (R04725, EC 1.3.1.10, 1.3.1.104). Catalysed by enoyl-[acyl-carrier protein] reductase I: fabI; enoyl-[acyl-carrier protein] reductase III: fabL.
Step 21: Dodecanoyl-[acyl-carrier protein] + Malonyl-[acyl-carrier protein] => 3-Oxotetradecanoyl-[acp]. Dodecanoyl-[acyl-carrier protein] + Malonyl-[acyl-carrier protein] <=> 3-Oxotetradecanoyl-[acp] + CO2 + Acyl-carrier protein (R04726, EC 2.3.1.179). Catalysed by 3-oxoacyl-[acyl-carrier-protein] synthase II: BAMTA208_02595, fabF.
Step 22: 3-Oxotetradecanoyl-[acp] <=> (3R)-3-Hydroxytetradecanoyl-[acyl-carrier protein]. (3R)-3-Hydroxytetradecanoyl-[acyl-carrier protein] + NADP+ <=> 3-Oxotetradecanoyl-[acp] + NADPH + H+ (R04566, EC 1.1.1.100). Catalysed by 3-oxoacyl-[acyl-carrier protein] reductase: yvaG, ymfI, ytkK, fabG.
Step 23: (3R)-3-Hydroxytetradecanoyl-[acyl-carrier protein] <=> trans-Tetradec-2-enoyl-[acp]. (3R)-3-Hydroxytetradecanoyl-[acyl-carrier protein] <=> trans-Tetradec-2-enoyl-[acp] + H2O (R04568, EC 4.2.1.59). Catalysed by 3-hydroxyacyl-[acyl-carrier-protein] dehydratase: fabZ.
Step 24: trans-Tetradec-2-enoyl-[acp] <=> Tetradecanoyl-[acp]. Tetradecanoyl-[acp] + NAD+ <=> trans-Tetradec-2-enoyl-[acp] + NADH + H+ (R04966, EC 1.3.1.9). Catalysed by enoyl-[acyl-carrier protein] reductase I: fabI. Alternatively: Tetradecanoyl-[acp] + NADP+ <=> trans-Tetradec-2-enoyl-[acp] + NADPH + H+ (R04967, EC 1.3.1.10, 1.3.1.104). Catalysed by enoyl-[acyl-carrier protein] reductase I: fabI; enoyl-[acyl-carrier protein] reductase III: fabL.
Step 25: Tetradecanoyl-[acp] + Malonyl-[acyl-carrier protein] => 3-Oxohexadecanoyl-[acp]. Tetradecanoyl-[acp] + Malonyl-[acyl-carrier protein] <=> 3-Oxohexadecanoyl-[acp] + CO2 + Acyl-carrier protein (R04968, EC 2.3.1.179). Catalysed by 3-oxoacyl-[acyl-carrier-protein] synthase II: BAMTA208_02595, fabF.
Step 26: 3-Oxohexadecanoyl-[acp] <=> (3R)-3-Hydroxypalmitoyl-[acyl-carrier protein]. (3R)-3-Hydroxypalmitoyl-[acyl-carrier protein] + NADP+ <=> 3-Oxohexadecanoyl-[acp] + NADPH + H+ (R04543, EC 1.1.1.100). Catalysed by 3-oxoacyl-[acyl-carrier protein] reductase: yvaG, ymfI, ytkK, fabG.
Step 27: (3R)-3-Hydroxypalmitoyl-[acyl-carrier protein] <=> trans-Hexadec-2-enoyl-[acp]. (3R)-3-Hydroxypalmitoyl-[acyl-carrier protein] <=> trans-Hexadec-2-enoyl-[acp] + H2O (R04544, EC 4.2.1.59). Catalysed by 3-hydroxyacyl-[acyl-carrier-protein] dehydratase: fabZ.
Step 28: trans-Hexadec-2-enoyl-[acp] <=> Hexadecanoyl-[acp]. Hexadecanoyl-[acp] + NAD+ <=> trans-Hexadec-2-enoyl-[acp] + NADH + H+ (R04969, EC 1.3.1.9). Catalysed by enoyl-[acyl-carrier protein] reductase I: fabI. Alternatively: Hexadecanoyl-[acp] + NADP+ <=> trans-Hexadec-2-enoyl-[acp] + NADPH + H+ (R04970, EC 1.3.1.10, 1.3.1.104). Catalysed by enoyl-[acyl-carrier protein] reductase I: fabI; enoyl-[acyl-carrier protein] reductase III: fabL.

## Reaction sequence 2 (genes listed for only part of it)
Step 1: Acetyl-CoA <=> Malonyl-CoA. ATP + Acetyl-CoA + HCO3- <=> ADP + Orthophosphate + Malonyl-CoA (R00742, EC 6.4.1.2). Catalysed by acetyl-CoA carboxylase, biotin carboxylase subunit: accC (BAMTA208_12520), yngHA (BAMTA208_07845); acetyl-CoA carboxylase carboxyl transferase subunit alpha: accA (BAMTA208_14350); acetyl-CoA carboxylase carboxyl transferase subunit beta: accD (BAMTA208_14355); acetyl-CoA carboxylase biotin carboxyl carrier protein: accB (BAMTA208_12525), BAMTA208_07850.
Step 2: Malonyl-CoA => Malonyl-[acyl-carrier protein]. Malonyl-CoA + Acyl-carrier protein <=> CoA + Malonyl-[acyl-carrier protein] (R01626, EC 2.3.1.39). Catalysed by [acyl-carrier-protein] S-malonyltransferase: ituD (BAMTA208_07935), fabD (BAMTA208_09195).
Step 3: From the substrate of step 1: Acetyl-CoA => Acetyl-[acyl-carrier protein]. Reaction R01624. No gene is listed for this step.
Step 4: Acetyl-[acyl-carrier protein] + Malonyl-[acyl-carrier protein] => Acetoacetyl-[acp]. Reaction R04355 (BAMTA208_02595, fabF), as in step 1 of reaction sequence 1.
- Alternative to steps 3-4: Acetyl-CoA + Malonyl-[acyl-carrier protein] => Acetoacetyl-[acp]. Acetyl-CoA + Malonyl-[acyl-carrier protein] <=> Acetoacetyl-[acp] + CoA + CO2 (R10707, EC 2.3.1.180). Catalysed by 3-oxoacyl-[acyl-carrier-protein] synthase III: fabHA (BAMTA208_11940), fabHB (BAMTA208_04780).

## Further reactions
- Hexadecanoic acid => Palmitoyl-CoA. ATP + Hexadecanoic acid + CoA <=> AMP + Palmitoyl-CoA + Diphosphate (R01280, EC 6.2.1.3). Catalysed by long-chain-fatty-acid---CoA ligase: lcfB (BAMTA208_04820), lcfA (BAMTA208_14025).
- Acyl-[acyl-carrier protein] + Malonyl-[acyl-carrier protein] => 3-Oxoacyl-[acyl-carrier protein]. Acyl-[acyl-carrier protein] + Malonyl-[acyl-carrier protein] <=> 3-Oxoacyl-[acyl-carrier protein] + CO2 + Acyl-carrier protein (R02768, EC 2.3.1.179). Catalysed by 3-oxoacyl-[acyl-carrier-protein] synthase II: BAMTA208_02595, fabF.
- 3-Oxoacyl-[acyl-carrier protein] <=> (3R)-3-Hydroxyacyl-[acyl-carrier protein]. (3R)-3-Hydroxyacyl-[acyl-carrier protein] + NADP+ <=> 3-Oxoacyl-[acyl-carrier protein] + NADPH + H+ (R02767, EC 1.1.1.100). Catalysed by 3-oxoacyl-[acyl-carrier protein] reductase: yvaG, ymfI, ytkK, fabG.
- (3R)-3-Hydroxyacyl-[acyl-carrier protein] <=> trans-2,3-Dehydroacyl-[acyl-carrier protein]. (3R)-3-Hydroxyacyl-[acyl-carrier protein] <=> trans-2,3-Dehydroacyl-[acyl-carrier protein] + H2O (R10208, EC 4.2.1.59). Catalysed by 3-hydroxyacyl-[acyl-carrier-protein] dehydratase: fabZ.
- trans-2,3-Dehydroacyl-[acyl-carrier protein] <=> Acyl-[acyl-carrier protein]. Acyl-[acyl-carrier protein] + NAD+ <=> trans-2,3-Dehydroacyl-[acyl-carrier protein] + NADH + H+ (R01403, EC 1.3.1.9). Catalysed by enoyl-[acyl-carrier protein] reductase I: fabI.
- trans-2,3-Dehydroacyl-[acyl-carrier protein] <=> Acyl-[acyl-carrier protein]. Acyl-[acyl-carrier protein] + NADP+ <=> trans-2,3-Dehydroacyl-[acyl-carrier protein] + NADPH + H+ (R01404, EC 1.3.1.10, 1.3.1.104). Catalysed by enoyl-[acyl-carrier protein] reductase I: fabI; enoyl-[acyl-carrier protein] reductase III: fabL.
- Hexadecanoyl-[acp] + Malonyl-[acyl-carrier protein] => 3-Oxostearoyl-[acp]. Hexadecanoyl-[acp] + Malonyl-[acyl-carrier protein] <=> 3-Oxostearoyl-[acp] + Acyl-carrier protein + CO2 (R07762, EC 2.3.1.179). Catalysed by 3-oxoacyl-[acyl-carrier-protein] synthase II: BAMTA208_02595, fabF.
- 3-Oxostearoyl-[acp] <=> (3R)-3-Hydroxyoctadecanoyl-[acyl-carrier protein]. 3-Oxostearoyl-[acp] + NADPH + H+ <=> (3R)-3-Hydroxyoctadecanoyl-[acyl-carrier protein] + NADP+ (R07763, EC 1.1.1.100). Catalysed by 3-oxoacyl-[acyl-carrier protein] reductase: yvaG, ymfI, ytkK, fabG.
- (3R)-3-Hydroxyoctadecanoyl-[acyl-carrier protein] <=> (2E)-Octadecenoyl-[acp]. (3R)-3-Hydroxyoctadecanoyl-[acyl-carrier protein] <=> (2E)-Octadecenoyl-[acp] + H2O (R07764, EC 2.3.1.-, 4.2.1.-). Catalysed by 3-hydroxyacyl-[acyl-carrier-protein] dehydratase: fabZ.
- (2E)-Octadecenoyl-[acp] <=> Octadecanoyl-[acyl-carrier protein]. (2E)-Octadecenoyl-[acp] + NADH + H+ <=> Octadecanoyl-[acyl-carrier protein] + NAD+ (R07765, EC 1.3.1.9). Catalysed by enoyl-[acyl-carrier protein] reductase I: fabI.
- Long-chain fatty acid => Long-chain acyl-CoA. ATP + Long-chain fatty acid + CoA <=> AMP + Diphosphate + Long-chain acyl-CoA (R00390, EC 6.2.1.3). Catalysed by long-chain-fatty-acid---CoA ligase: lcfB, lcfA.

## Other genes on the map
- acpA (BAMTA208_09185): acyl carrier protein [K02078]

Name of this pathway: Fatty acid biosynthesis - Bacillus amyloliquefaciens TA208
KEGG pathway baz00061
Class: Metabolism > Lipid metabolism

## Modules complete in this genome
- beta-Oxidation, acyl-CoA synthesis (M00086)
- Fatty acid biosynthesis, initiation (M00082)
- Fatty acid biosynthesis, elongation (M00083)
